A KEGG organism pathway
Organism: Variovorax sp. EBFNA2 (Prokaryotes > Bacteria > Betaproteobacteria > Variovorax)
Derived from the reference map by orthology, which does not show that the pathway is active here.
Only part of this genome's gene assignments is listed here.

## Reactions
* Acetyl phosphate <=> Acetate. ATP + Acetate <=> ADP + Acetyl phosphate (R00315, EC 2.7.2.1). Catalysed by acetate kinase: RZE79_31245.

Name of this pathway: Taurine and hypotaurine metabolism - Variovorax sp. EBFNA2
KEGG pathway vae00430
Class: Metabolism > Metabolism of other amino acids
